# Cardiolipin Biosynthesis CL(a-13:0/i-18:0/18:2(9Z,11Z)/i-22:0) (SMP0047207, PW048113)

Organism: Homo sapiens
Category: Disease

## Reactions and transport
1. NADH + Dihydroxyacetone phosphate + Hydrogen Ion => NAD + Glycerol 3-phosphate; enzyme: Glycerol-3-phosphate dehydrogenase [NAD(+)], cytoplasmic (GPD1)
2. Anteisotridecanoyl-CoA + Glycerol 3-phosphate => Coenzyme A + LPA(a-13:0/0:0); enzyme: Glycerol-3-phosphate acyltransferase 1, mitochondrial (GPAM)
3. Isooctadecanoyl-CoA + LPA(a-13:0/0:0) => Coenzyme A + PA(a-13:0/i-18:0); enzyme: 1-acyl-sn-glycerol-3-phosphate acyltransferase epsilon (AGPAT5)
4. Cytidine triphosphate + PA(a-13:0/i-18:0) => CDP-DG(a-13:0/i-18:0) + Pyrophosphate; enzyme: Phosphatidate cytidylyltransferase 2 (CDS2); EC 2.7.7.41
5. CDP-DG(a-13:0/i-18:0) + Glycerol 3-phosphate => Cytidine monophosphate + PGP(a-13:0/i-18:0); enzyme: CDP-diacylglycerol--glycerol-3-phosphate 3-phosphatidyltransferase, mitochondrial (PGS1); EC 2.7.8.5
6. Water + PGP(a-13:0/i-18:0) => PG(a-13:0/i-18:0) + Phosphate; enzyme: Phosphatidylglycerophosphatase and protein-tyrosine phosphatase 1 (PTPMT1)
7. PG(a-13:0/i-18:0) + CDP-DG(18:2(9Z,11Z)/i-22:0) => Cytidine monophosphate + CL(a-13:0/i-18:0/18:2(9Z,11Z)/i-22:0); enzyme: Cardiolipin synthase (CRLS1)

## Linked pathways
Glycolysis via Dihydroxyacetone phosphate

## Proteins
Phosphatidate cytidylyltransferase 2 (CDS2, O95674); Cardiolipin synthase (CRLS1, Q9UJA2); CDP-diacylglycerol--glycerol-3-phosphate 3-phosphatidyltransferase, mitochondrial (PGS1, Q32NB8); Glycerol-3-phosphate acyltransferase 1, mitochondrial (GPAM, Q9HCL2); Glycerol-3-phosphate dehydrogenase [NAD(+)], cytoplasmic (GPD1, P21695); Phosphatidylglycerophosphatase and protein-tyrosine phosphatase 1 (PTPMT1, Q8WUK0); 1-acyl-sn-glycerol-3-phosphate acyltransferase epsilon (AGPAT5, Q9NUQ2)

## Metabolites
Anteisotridecanoyl-CoA; CDP-DG(18:2(9Z,11Z)/i-22:0); CDP-DG(a-13:0/i-18:0); CL(a-13:0/i-18:0/18:2(9Z,11Z)/i-22:0); Coenzyme A; Cytidine monophosphate; Cytidine triphosphate; Dihydroxyacetone phosphate; Glycerol 3-phosphate; Hydrogen Ion; Isooctadecanoyl-CoA; LPA(a-13:0/0:0); NAD; NADH; PA(a-13:0/i-18:0); PG(a-13:0/i-18:0); PGP(a-13:0/i-18:0); Phosphate; Pyrophosphate; Water

## Summary
Cardiolipin (CL) is an important component of the inner mitochondrial membrane where it constitutes about 20% of the total lipid composition. It is essential for the optimal function of numerous enzymes that are involved in mitochondrial energy metabolism. (Wikipedia) Cardiolipin biosynthesis occurs mainly in the mitochondria, but there also exists an alternative synthesis route for CDP-diacylglycerol that takes place in the endoplasmic reticulum. This second route may supplement this pathway. All membrane-localized enzymes are coloured dark green in the image. First, dihydroxyacetone phosphate (or glycerone phosphate) from glycolysis is used by the cytosolic enzyme glycerol-3-phosphate dehydrogenase [NAD(+)] to synthesize sn-glycerol 3-phosphate. Second, the mitochondrial outer membrane enzyme glycerol-3-phosphate acyltransferase esterifies an acyl-group to the sn-1 position of sn-glycerol 3-phosphate to form 1-acyl-sn-glycerol 3-phosphate (lysophosphatidic acid or LPA). Third, the enzyme 1-acyl-sn-glycerol-3-phosphate acyltransferase converts LPA into phosphatidic acid (PA or 1,2-diacyl-sn-glycerol 3-phosphate) by esterifying an acyl-group to the sn-2 position of the glycerol backbone. PA is then transferred to the inner mitochondrial membrane to continue cardiolipin synthesis. Fourth, magnesium-dependent phosphatidate cytidylyltransferase catalyzes the conversion of PA into CDP-diacylglycerol. Fifth, CDP-diacylglycerol--glycerol-3-phosphate 3-phosphatidyltransferase synthesizes phosphatidylglycerophosphate (PGP). Sixth, phosphatidylglycerophosphatase and protein-tyrosine phosphatase dephosphorylates PGP to form phosphatidylglycerol (PG). Last, cardiolipin synthase catalyzes the synthesis of cardiolipin by transferring a phosphatidyl group from a second CDP-diacylglycerol to PG. It requires a divalent metal cation cofactor. Newly synthesized cardiolipins undergo remodeling, a process carried out by the enzyme tafazzin. A mutated tafazzin gene disrupts this post-synthetic remodeling and causes Barth syndrome (BTHS), an X-linked human disease (PMID: 16973164). BTHS patients seem to lack acyl specificity and consequently, many potential cardiolipin species can exist (PMID: 16226238).

## References
PMID 16678169, PMID 21173190, PMID 22409430, PMID 18238778, PMID 16460752, PMID 24549054, PMID 7772607, PMID 14702039, PMID 17974005